A KEGG organism pathway
Organism: Bacillus anthracis A16 (Prokaryotes > Bacteria > Bacilli > Bacillus)
The steps and any description are KEGG's general ones. This genome's genes are matched to them by orthology.
Only part of this genome's gene assignments is listed here.

## Genes
* A16_01050: preprotein translocase subunit SecE [K03073]
* A16_53500: preprotein translocase subunit SecG [K03075]
* A16_39890: signal recognition particle subunit SRP54 [K03106; EC 3.6.5.4]
* A16_39910: fused signal recognition particle receptor [K03110]
* tatA (A16_22780): sec-independent protein translocase protein TatA [K03116]
* A16_22790: sec-independent protein translocase protein TatC [K03118]
* A16_46410: preprotein translocase subunit YajC [K03210]
* A16_52790: hypothetical protein [K03217]
* A16_46360: SecD/SecF fusion protein [K12257]

The pathway described above: Bacterial secretion system - Bacillus anthracis A16
KEGG pathway bant03070
Class: Environmental Information Processing > Membrane transport

Gram-negative bacteria secrete a wide range of proteins whose functions include biogenesis of organelles, such as pilli and flagella, nutrient acquisition, virulence, and efflux of drugs and other toxins. Six distinct secretion systems have been shown to mediate protein export through the inner and outer membranes of Gram-negative bacteria. These pathways are highly conserved throughout the Gram-negative bacterial species. In Gram-positive bacteria, secreted proteins are commonly translocated across the single membrane by the Sec pathway or the two-arginine (Tat) pathway.
